One subsystem of 1262869.0 (lanl/friendlyNets), a genome-scale metabolic model of Dialister sp. CAG:357: 10 reactions and 8 genes.
The model file names no subsystems; reactions are grouped by the subsystem or pathway that their identifiers have in BiGG, VMH, KEGG or MetaCyc, so a group may be only a fragment of its pathway.

- NADP + 5-Methyltetrahydrofolate <=> NADPH + 5-10-Methylenetetrahydrofolate + H+ in the cytosol. 5-methyltetrahydrofolate:NADP+ oxidoreductase (EC 1.5.1.20), encoded by CDD80789.1.
- NADP + 5-10-Methylenetetrahydrofolate <=> 5-10-Methenyltetrahydrofolate + NADPH in the cytosol. 5,10-methylenetetrahydrofolate:NADP+ oxidoreductase (EC 1.5.1.5), encoded by CDD80935.1.
- H2O + 5-10-Methenyltetrahydrofolate <=> H+ + 10-Formyltetrahydrofolate in the cytosol. 5,10-Methenyltetrahydrofolate 5-hydrolase(decyclizing) (EC 3.5.4.9), encoded by CDD80935.1.
- NH3 + 5-10-Methenyltetrahydrofolate => 5-Formiminotetrahydrofolate + 2 H+ in the cytosol. 5-Formiminotetrahydrofolate ammonia-lyase (cyclizing) (EC 4.3.1.4), encoded by CDD81395.1.
- N-Formyl-GAR + 2 H+ + Tetrahydrofolate <=> GAR + H2O + 5-10-Methenyltetrahydrofolate in the cytosol. rxn03005 (EC 2.1.2.2), encoded by CDD80391.1.
- H2O + 5-10-Methenyltetrahydrofolate <=> H+ + 5-Formyltetrahydrofolate in the cytosol. S-Aminomethyldihydrolipoylprotein:(6S)-tetrahydrofolate aminomethyltransferase (ammonia-forming) (EC 2.1.2.10), encoded by CDD81054.1.
- 5-Formyltetrahydrofolate + ATP => ADP + Phosphate + 5-10-Methenyltetrahydrofolate in the cytosol. 5-Formyltetrahydrofolate cyclo-ligase (ADP-forming) (EC 6.3.3.2), encoded by CDD80855.1.
- ATP + Formate + Tetrahydrofolate => ADP + Phosphate + 10-Formyltetrahydrofolate in the cytosol. Formate:tetrahydrofolate ligase (ADP-forming) (EC 6.3.4.3), encoded by CDD80936.1.
- NADP + Tetrahydrofolate <=> NADPH + H+ + Dihydrofolate in the cytosol. 5,6,7,8-Tetrahydrofolate:NADP+ oxidoreductase (EC 1.5.1.3), encoded by CDD78655.1.
- Dihydrofolate + NADP <=> Folate + NADPH + H+ in the cytosol. Dihydrofolate:NADP+ oxidoreductase (EC 1.5.1.3), encoded by CDD78655.1.

Subsystem: One carbon pool by folate